# Two-component system - Candidatus Karelsulcia muelleri TETUND
KEGG pathway smue02020
Organism: Candidatus Karelsulcia muelleri TETUND (Prokaryotes > Bacteria > Bacteroidota > Karelsulcia)
Projected from a reference pathway through KEGG orthologs, so not all of it need apply to this organism.
Class: Environmental Information Processing > Signal transduction

[Genes]
  ccoP (SMTETUND_155): cytochrome c oxidase cbb3-type subunit III [K00406]
